Generated by homology with MetaCyc database (JunGeng/Microbiota-D3): Calvin-Benson-Bassham cycle
Organism: Akkermansia muciniphila
7 reactions and 5 genes.

1. fructose-bisphosphate aldolase;fructose-1,6-bisphosphate aldolase;D-fructose-1,6-bisphosphate D-glyceraldehyde-3-phosphate-lyase (glycerone-phosphate-forming);fructose bisphosphate aldolase;D-fructose 1,6-bisphosphate aldolase, EC 4.1.2.13
   beta-D-fructose 1,6-bisphosphate <-> glycerone phosphate + D-glyceraldehyde 3-phosphate  (system)
   Genes: fbaA

2. triose phosphate isomerase;D-glyceraldehyde-3-phosphate aldose-ketose-isomerase;triosephosphate isomerase;triose-phosphate isomerase, EC 5.3.1.1
   D-glyceraldehyde 3-phosphate <-> glycerone phosphate  (system)
   Genes: WP_012419614.1 or WP_012420456.1

3. sedoheptulose-1,7-bisphosphate aldolase;sedoheptulose bisphosphate aldolase
   glycerone phosphate + D-erythrose 4-phosphate <-> D-sedoheptulose 1,7-bisphosphate  (system)
   Genes: fbaA

4. transketolase;D-fructose 6-phosphate:D-glyceraldehyde-3-phosphate glycolaldehydetransferase, EC 2.2.1.1
   D-erythrose 4-phosphate + D-xylulose 5-phosphate <-> beta-D-fructofuranose 6-phosphate + D-glyceraldehyde 3-phosphate  (system)
   Genes: WP_042447629.1

5. transketolase;sedoheptulose-7-phosphate:D-glyceraldehyde-3-phosphate glycoaldehyde transferase, EC 2.2.1.1
   Sedoheptulose7-phosphate + D-glyceraldehyde 3-phosphate <-> ribose-5-phosphate + D-xylulose 5-phosphate  (system)
   Genes: WP_042447629.1

6. ribulose-phosphate 3-epimerase;ribulose phosphate 3-epimerase;pentose-5-phosphate 3-epimerase, EC 5.1.3.1
   D-ribulose 5-phosphate <-> D-xylulose 5-phosphate  (system)
   Genes: WP_012420687.1

7. phosphoglycerate kinase;3-phosphoglycerate kinase, EC 2.7.2.3
   ATP + 3-phospho-D-glycerate <-> ADP + 3-phospho-D-glyceroyl-phosphate  (system)
   Genes: WP_012420456.1